Reactions with no subsystem in Cupriavidus gilardii
Subsystem of 82541.19 (emmamglass/ProbioticsAndWomensHealth), a genome-scale metabolic model of Cupriavidus gilardii. It holds 114 reactions and 261 genes.
The model names genes by KEGG entries, such as cnc:CNE_1c32620. These are probably homologs, not this organism's own genes.

reaction | equation | compartment | EC | gene rule | PMID
rxn34191_c: Acylphosphatase | 1,3-Bisphospho-D-glycerate + H2O => 3-Phosphoglycerate + Phosphate + H+ | cytosol | 3.6.1.7 | cnc:CNE_1c32620 | -
rxn28804_c: CrtZ | beta-Carotene + 2 NADH + 2 O2 + 2 H+ => Zeaxanthin + 2 H2O + 2 NAD | cytosol | 1.14.13.129 | emg:BBD33_08465 | -
rxn06429_c: NADH:(quinone-acceptor) oxidoreductase | Vitamin K + NADH + H+ <=> Reduced Vitamin K + NAD | cytosol | 1.6.5.2 | dgi:Desgi_2643 or chz:CHSO_2553 or rsp:RSP_3025 or nja:NSJP_0091 or bcv:Bcav_1070 or cgd:CR3_3946 or clap:NCTC11466_01321 or esj:SJ05684_b55300 or dat:HRM2_16600 or tak:Tharo_2510 or cgd:CR3_3174 or rpx:Rpdx1_2719 or cgd:CR3_1018 or tmo:TMO_c0137 or pact:CA264_10595 | -
rxn35355_c: Glucose 6-Phosphate Dehydrogenase (G6P-A) | 6-O-phosphonato-alpha-D-glucopyranose + NADP <=> NADPH + H+ + 6-phospho-D-glucono-1-5-lactone | cytosol | 1.1.1.49 | cgd:CR3_4558 | -
rxn06485_c: tRNA-guanine:queuine tRNA-ribosyltransferase | Base Q + tRNA guanine <=> tRNA queuine + Guanine | cytosol | 2.4.2.29 | psf:PSE_3210 or cgd:CR3_2297 | -
rxn06522_c: Monocarboxylic acid amide amidohydrolase | Monocarboxylic acid amide + H2O <=> Carboxylic acid + NH3 | cytosol | 3.5.1.4 | cgd:CR3_2196 or cgd:CR3_3400 or cgd:CR3_3852 or cgd:CR3_1812 or cgd:CR3_3707 or vei:Veis_0353 or cgd:CR3_1277 or lagg:B0E33_10030 or cgd:CR3_0007 | -
rxn26310_c: Pled | 2 GTP <=> cdiGMP + 2 PPi + 2 H+ | cytosol | 2.7.7.65 | syz:MYO_12290 or acp:A2cp1_2585 or rrf:F11_09805 or pbh:AAW51_0027 or afw:Anae109_2257 or dti:Desti_0042 or ctm:Cabther_A2208 or pprt:ET464_11290 or mpur:MARPU_06130 or mfz:AOB57_012800 or acp:A2cp1_1566 or scu:SCE1572_17430 or dwd:DSCW_56680 or chit:FW415_19480 or sulf:CAP31_10510 or dalk:DSCA_18480 or dal:Dalk_2974 or pseg:D3H65_12040 or fgg:FSB75_09435 or nja:NSJP_1435 or pgo:FSB84_16470 or caby:Cabys_1654 or kst:KSMBR1_1896 or ccro:CMC5_062170 or dou:BMF77_00521 or cari:FNU76_16770 or age:AA314_03789 or caby:Cabys_1929 or azz:DEW08_19450 or sulf:CAP31_05005 or rpod:E0E05_07375 or ank:AnaeK_3557 or mpy:Mpsy_1340 or dwd:DSCW_27120 or mxa:MXAN_4463 or cpi:Cpin_4850 or slr:L21SP2_3225 or mbu:Mbur_2108 or tjr:TherJR_1765 or mme:Marme_1643 or slac:SKTS_23530 or byi:BYI23_D007100 | -
rxn26073_c: Phosphodiesterase (Misleading) | H2O + cdiGMP <=> 5'-Phosphoguanylyl(3'->5')guanosine + H+ | cytosol | 3.1.4.52 | vmi:AL543_17565 or lbq:CKQ53_14005 or ery:CP97_09205 or kna:B0W47_00965 | -
rxn06817_c: (5-L-Glutamyl)-Peptide:Se-Methylselenocysteine 5-Glutamyltransferase | Se-Methylselenocysteine + (5-L-Glutamyl)-peptide <=> 5-L-Glutamyl-Se-methylselenocysteine + Peptide | cytosol | 2.3.2.2 | reh:H16_A0784 or cgd:CR3_4037 or cgd:CR3_0605 or cgd:CR3_2078 or amd:AMED_0106 or cgd:CR3_4007 or cgd:CR3_3143 or cti:RALTA_A1059 | -
rxn31675_c: gamma-glutamyltranspeptidase family protein | Leukotriene C4 + H2O <=> LTD4 + 2-Aminoglutaric acid | cytosol | 2.3.2.2 | reh:H16_A0784 or cgd:CR3_4037 or cgd:CR3_0605 or cgd:CR3_2078 or amd:AMED_0106 or cgd:CR3_4007 or cgd:CR3_3143 or cti:RALTA_A1059 | -
rxn31443_c: Gamma Glutamyl Beta Aminopropiononitrile Amidohydrolase | 2-Aminoglutaric acid + H+ + L-3-Cyanoalanine => gamma-Glutamyl-3-aminopropiononitrile + H2O + CO2 | cytosol | - | reh:H16_A0784 or cgd:CR3_4037 or cgd:CR3_0605 or cgd:CR3_2078 or amd:AMED_0106 or cgd:CR3_4007 or cgd:CR3_3143 or cti:RALTA_A1059 | -
rxn33241_c: O3-Acetyl-L-serine acetate-lyase (adding hydrogen sulfide) | H2S2O3 + O-Acetyl-L-serine + trdrd <=> L-Cysteine + Acetate + H+ + Sulfite + trdox | cytosol | 2.5.1.47, 2.5.1.49 | pfla:Pflav_073950 or rpm:RSPPHO_02409 or cgd:CR3_1021 | -
rxn00265_c: Citrate Oxaloacetate-Lyase (Forming Acetate From The Pro-S Carboxymethyl Group Of Citrate) | Citrate <=> Acetate + Oxaloacetate | cytosol | 4.1.3.6 | cti:RALTA_B1739 or cuh:BJN34_22915 or cgd:CR3_1910 or cgd:CR3_0429 | -
rxn31408_c: Hydrogen Sulfide Nadp Oxidoreductase | 3 H2O + NADP + H2S <=> NADPH + 5 H+ + Sulfite | cytosol | - | pcq:PcP3B5_11080 or rpc:RPC_0660 or xca:xcc-b100_4144 or cgd:CR3_2179 or nre:BES08_16100 or rpj:N234_33970 or bmyc:DJ92_1849 | -
protein_rxn: Protein biosynthesis | 0.5 L-Alanine + 0.25 L-Arginine + 0.5 L-Asparagine + 0.5 L-Aspartate + 0.05 L-Cysteine + 0.25 L-Glutamine + 0.5 L-Glutamate + 0.5 Glycine + 0.05 L-Histidine + 0.5 L-Isoleucine + 0.5 L-Leucine + 0.5 L-Lysine + 0.25 L-Methionine + 0.5 L-Phenylalanine + 0.25 L-Proline + 0.5 L-Serine + 0.5 L-Threonine + 0.05 L-Tryptophan + 0.25 L-Tyrosine + 0.5 L-Valine + H2O + 20 ATP => Protein biosynthesis + 20 ADP + 20 Phosphate | cytosol | - | - | -
biomass_GmNeg: Biomass Reaction | 0.4 Protein biosynthesis + 0.15 RNA transcription + 0.05 DNA replication + 0.05 Lipid + 0.2 Cofactor Pool + 20 H2O + 20 ATP => Biomass + 20 ADP + 20 Phosphate | cytosol | - | - | -
rxn03372_c: ATP:adenylylsulfate 3'-phosphotransferase | ATP + Adenylylselenate <=> 3'-Phosphoadenylylselenate + ADP + H+ | cytosol | 2.7.1.25 | sno:Snov_3279 or nmv:NITMOv2_0338 or brq:CIT40_27720 or chel:AL346_24295 or cgd:CR3_0514 or bra:BRADO1063 or rpt:Rpal_0824 or pmob:HG718_01310 | -
rxn03282_c: rxn03282 | 5beta-Cholestane-3alpha,7alpha,26-triol + NAD <=> 3alpha,7alpha-Dihydroxy-5beta-cholestan-26-al + NADH + H+ | cytosol | 1.1.1.1 | reh:H16_B1699 or ret:RHE_PF00365 or rpe:RPE_2019 or std:SPPN_10495 or mes:Meso_1317 or bxe:Bxe_B2518 or reu:Reut_C6089 | -
rxn33557_c: 3alpha,7alpha-Dihydroxy-5beta-cholestan-26-al:NAD+ oxidoreductase | H2O + NAD + 3alpha,7alpha-Dihydroxy-5beta-cholestan-26-al <=> 3alpha,7alpha-Dihydroxy-5beta-cholestanate + NADH + 2 H+ | cytosol | 1.2.1.3 | cgd:CR3_2485 or sld:T261_0279 or cgd:CR3_1990 or cgd:CR3_4330 or cgd:CR3_1231 or ctt:CtCNB1_3907 | -
rxn16323_c: ethanol:quinone oxidoreductase | Ethanol + Q <=> QH2 + Acetaldehyde | cytosol | 1.1.5.5 | goy:GLS_c05020 or pfc:PflA506_2212 or pcz:PCL1606_60240 | -
rxn02875_c: N-Acetylmuramoyl-Ala amidohydrolase | N-Acetylmuramoyl-Ala + H2O <=> N-Acetyl-D-muramoate + L-Alanine | cytosol | 3.5.1.28 | rli:RLO149_c011420 or dze:Dd1591_0489 or ocb:CV093_18635 or cpo:COPRO5265_1143 or vac:E4Z98_09110 or jeh:EJN90_06415 or stj:SALIVA_1009 or cgd:CR3_2081 or cth:Cthe_0605 | -
rxn31312_c: 2-oxoglutarate synthase | Reducedferredoxin + CO2 + H+ + Succinyl-CoA <=> Oxidizedferredoxin + CoA + 2-Oxoglutarate | cytosol | 1.2.7.3 | pfac:PFJ30894_00229 | -
rxn35454_c: (FeFe)-hydrogenase | 2 H+ + 2 Reducedferredoxin <=> H2 + 2 Oxidizedferredoxin | cytosol | 1.12.7.2, 1.12.99.- | cpo:COPRO5265_0933 or thg:TCELL_1277 or teu:TEU_02005 | -
rxn31452_c: Zeta Carotene Hydrogen Donor Oxygen Oxidoreductase | Neurosporene + H2 => zeta-Carotene | cytosol | - | nno:NONO_c55590 | -
rxn06869_c: Udp-Glucose:1,2-Diacyl-3-O-(Alpha-D-Glucopyranosyl)-Sn-Glycerol (1->2) Glucosyltransferase | 1,2-Diacyl-3-O-(alpha-D-glucopyranosyl)-sn-glycerol + UDP-glucose <=> Glcalpha1->2Glcalpha1->3acyl2Gro + UDP | cytosol | 2.4.1.208 | dor:Desor_0327 | -
rxn31228_c: Alpha-Amylase, Amy3, Putative / 1,4-Alpha-D-Glucan Glucanohydrolase, Putative | Starch <=> Dextrin | cytosol | 3.2.1.1 | cgd:CR3_2018 or cgd:CR3_4210 | -
rxn28381_c: Histidinol dehydrogenase | H2O + 2 NAD + L-Histidinol <=> 2 NADH + 3 H+ + L-Histidine | cytosol | 1.1.1.23 | cdf:CD630_15820 or cgd:CR3_2525 | -
rxn34626_c: (S)-2-Acetolactate pyruvate-lyase (carboxylating) | 2-Hydroxyethyl-ThPP + Pyruvate <=> TPP + (2S)-2-hydroxy-2-methyl-3-oxobutanoate | cytosol | 2.2.1.6 | cgd:CR3_0846 or cgd:CR3_3550 or cgd:CR3_0845 or cgd:CR3_4123 or cbw:RR42_s3323 or rub:GBA63_11955 or cgd:CR3_3232 | -
rxn31792_c: (S)-2-Aceto-2-hydroxybutanoate pyruvate-lyase (carboxylating) | 2-Oxobutyrate + 2-Hydroxyethyl-ThPP <=> 2-Aceto-2-hydroxybutanoate + TPP | cytosol | 2.2.1.6 | cgd:CR3_0846 or cgd:CR3_3550 or cgd:CR3_0845 or cgd:CR3_4123 or cbw:RR42_s3323 or rub:GBA63_11955 or cgd:CR3_3232 | -
rxn33391_c: 2-Acetolactate pyruvate-lyase (carboxylating) | Pyruvate + 2-Hydroxyethyl-ThPP <=> TPP + ALCTT | cytosol | 2.2.1.6 | cgd:CR3_0846 or cgd:CR3_3550 or cgd:CR3_0845 or cgd:CR3_4123 or cbw:RR42_s3323 or rub:GBA63_11955 or cgd:CR3_3232 | -
rxn14132_c: [enzyme]-S-sulfanylcysteine:tRNA-uridine sulfurtransferase(ATP-hydrolysing) | tRNA uridine + C15812 + ATP <=> tRNA containing s2U + C15811 + PPi + AMP | cytosol | 2.8.1.4 | cgd:CR3_2311 or fph:Fphi_1863 or rrd:RradSPS_1358 | -
rxn34789_c: glutathione-disulfide reductase | NADH + H+ + Oxidized glutathione <=> NAD + 2 GSH | cytosol | 1.8.1.7 | cgd:CR3_2881 or mzh:Mzhil_1631 | -
rxn14399_c: N-acyl-L-homoserine-lactone lactonohydrolase | N-Acyl-L-homoserine lactone + H2O <=> N-Acyl-L-homoserine + H+ | cytosol | 3.1.1.81 | pig:EGT29_23595 or hlc:CHINAEXTREME02440 | -
rxn32605_c: dTDPglucose 4-epimerase | dTDPglucose <=> dTDP-galactose | cytosol | 5.1.3.2 | pact:CA264_21350 or sami:SAMIE_1017830 or cgd:CR3_4440 or dfd:Desfe_1210 or cgd:CR3_2962 or parb:CJU94_01785 or spkc:KC8_18275 or pkb:B4V02_05250 or sacd:HS1genome_1653 | -
rxn15875_c: acetyl-CoA:phosphinothricin N-acetyltransferase | L-2-Amino-4-(hydroxymethylphosphinyl)butanoate + Acetyl-CoA <=> N-Acetylphinothricin + CoA + H+ | cytosol | 2.3.1.183 | svc:STVA_27230 or ag:CAA35093 | -
rxn02132_c: 7,8-Dihydrobiopterin:NADP+ oxidoreductase | 7,8-Dihydrobiopterin + NADP <=> Sepiapterin + NADPH + H+ | cytosol | 1.1.1.153 | samy:DB32_006871 | -
rxn16400_c: 2,3-dihydro-2,3-dihydroxybenzoyl-CoA 3,4-didehydroadipyl-CoA semialdehyde-lyase (formate-forming) | 2 H2O + 2,3-Dihydro-2,3-dihydroxybenzoyl-CoA <=> (3Z)-6-oxohex-3-enoyl-CoA + Formate + H+ | cytosol | 4.1.2.44 | cgd:CR3_3378 | -
rxn16398_c: 3,4-didehydroadipyl-CoA semialdehyde:NADP+ oxidoreductase | (3Z)-6-oxohex-3-enoyl-CoA + H2O + NADP <=> 3'-phosphonatoadenosine 5'-{3-[(3R)-4-({3-[(2-{[(3Z)-5-carboxylatopent-3-enoyl]sulfanyl}ethyl)amino]-3-oxopropyl}amino)-3-hydroxy-2,2-dimethyl-4-oxobutyl] diphosphate} + NADPH + 2 H+ | cytosol | 1.2.1.77 | cgd:CR3_3377 | -
rxn12059_c: Plastoquinol:oxidized-plastocyanin oxidoreductase | Plastoquinol-9 + 2 Oxidized plastocyanin <=> Plastoquinone A + 2 Reduced plastocyanin + 2 H+ | cytosol | 1.10.9.1 | ter:Tery_1799 or amr:AM1_0450 or syr:SynRCC307_0704 | -
rxn11995_c: Plastoquinol:oxidized-plastocyanin oxidoreductase | Plastoquinol-1 + 2 Oxidized plastocyanin <=> Plastoquinone-1 + 2 H+ + 2 Reduced plastocyanin | cytosol | 1.10.9.1 | ter:Tery_1799 or amr:AM1_0450 or syr:SynRCC307_0704 | -
rxn16221_c: CTP:tRNA cytidylyltransferase | CTP + tRNA with a 3' cytidine <=> tRNA with a 3' CC + PPi + H+ | cytosol | 2.7.7.72 | dtu:Dtur_1497 or sat:SYN_00533 or bba:Bd1820 or cbw:RR42_m0286 | -
rxn16223_c: ATP:tRNA adenylyltransferase | tRNA with a 3' CC + ATP <=> tRNA with a 3' CCA end + PPi + H+ | cytosol | 2.7.7.72 | dtu:Dtur_1497 or sat:SYN_00533 or bba:Bd1820 or cbw:RR42_m0286 | -
rxn16520_c: UDP-N-acetyl-D-glucosamine:protein-O-beta-N-acetyl-D-glucosaminyl transferase | UDP-N-acetylglucosamine + [Protein]-L-serine <=> [Protein]-3-O-(N-acetyl-D-glucosaminyl)-L-serine + UDP | cytosol | 2.4.1.255 | boh:AKI39_10420 or bpdz:BBN53_08670 or bhz:ACR54_02708 or aza:AZKH_0787 or lfs:HFV01_26275 | -
rxn21936_c: Os03g0599800 protein | UDP-L-arabinofuranose <=> UDP-L-arabinose | cytosol | 5.4.99.30 | hrb:Hrubri_4146 or achb:DVB37_19865 | -
rxn11663_c: 4-(phosphonooxy)threonine:NAD oxidoreductase | NAD + 4-(Phosphonooxy)-threonine => NADH + CO2 + 3-Amino-2-oxopropyl phosphate | cytosol | 1.1.1.262 | cox:E0W60_13135 or rhj:HZY79_12550 | -
rxn15882_c: ATP:N-acetyl-D-glucosamine 1-phosphotransferase | ATP + N-Acetyl-beta-D-glucosamine <=> 2-acetamido-2-deoxy-1-O-phosphonato-alpha-D-glucopyranose + ADP + H+ | cytosol | 2.7.1.162 | mbas:ALGA_0544 or aak:AA2016_0761 or cgd:CR3_2159 | -
rxn37889_c: 1.3.1.10-RXN | Acyl-[acyl-carrier protein] + NADP <=> trans-2,3-Dehydroacyl-[acyl-carrier protein] + NADPH + H+ | cytosol | 1.3.1.10, 1.3.1.104, 1.3.1.39 | cgd:CR3_1743 | -
rxn32425_c: Cyanoglycoside glucohydrolase | Cyanoglycoside + H2O <=> Cyanohydrin + D-Glucose | cytosol | 3.2.1.21 | now:GBF35_11770 or cgd:CR3_4396 or noa:BKM31_32915 | -
rxn02425_c: rxn02425 | L-methylmalonyl-CoA + H2O => CoA + H+ + Methylmalonate | cytosol | - | cgd:CR3_0434 or rmm:ROSMUCSMR3_00299 | -
rxn03264_c: Atp:L-Selenomethione S-Adenosyltransferase | Selenomethionine + H2O + ATP <=> Se-Adenosylselenomethionine + Phosphate + PPi + H+ | cytosol | 2.5.1.6 | cgd:CR3_0135 | -
rxn20161_c: Malate Oxidase | O2 + L-Malate => H2O2 + Oxaloacetate | cytosol | 1.1.3.3 | acad:UA74_05540 or acti:UA75_05545 | -
rxn31394_c: Udp Glucose Nad 6 Oxidoreductase | H2O + NAD + UDP-glucose => NADH + 4 H+ + UDPglucuronate | cytosol | - | chrb:DK843_12100 or mpd:MCP_0949 or cgd:CR3_0700 | -
rxn32810_c: 3'(2'),5'-BISPHOSPHATE-NUCLEOTIDASE-RXN | H2O + Adenosine 3-5-bisphosphate => Phosphate + AMP | cytosol | 3.1.3.7 | kst:KSMBR1_2007 or dal:Dalk_2742 or cgd:CR3_0976 | -
rxn16334_c: menaquinol:O2 oxidoreductase (H+-transporting) | O2 + 2 Menaquinol <=> 2 H2O + 2 mql7 | cytosol | 1.10.3.12 | pvo:PVOR_12300 or say:TPY_0367 or afl:Aflv_0274 or bagr:BA6348_22850 | -
rxn31528_c: Protein N6 Octanoyl Lysine Sulfur Sulfurtransferase | Protein N6-(octanoyl)lysine + S-Adenosyl-L-methionine + 2 S <=> Protein N6-(lipoyl)lysine + L-Methionine + H+ + 5'-Deoxyadenosine | cytosol | - | cgd:CR3_0036 | -
rxn38078_c: Dihydrolipoamide Dehydrogenase | Dihydrolipoamide + NAD <=> NADH + H+ + Lipoamide | cytosol | 1.8.1.4 | cgd:CR3_1608 or cgd:CR3_1653 or pgm:PGRAT_22890 or cgd:CR3_4367 | -
rxn30541_c: 3-Methyl-2-Oxobutanoate:Lipoamide Oxidoreductase(Decarboxylating And Acceptor-2-Methylpropanoylating) | Lipoamide + H+ + 3-Methyl-2-oxobutanoate => S-(2-Methylpropionyl)-dihydrolipoamide + CO2 | cytosol | 1.2.4.4 | nmv:NITMOv2_0059 or phm:PSMK_10410 | -
rxn31250_c: 2-oxoisovalerate dehydrogenase, putative / 3-methyl-2-oxobutanoate dehydrogenase, putative / branched-chain alpha-keto acid dehydrogenase E1 alpha subunit, putative | 2-Oxo-3-methylvalerate + H+ + Lipoamide <=> S-(2-Methylbutanoyl)-dihydrolipoamide + CO2 | cytosol | 1.2.4.4 | nmv:NITMOv2_0059 or phm:PSMK_10410 | -
rxn38276_c: PYRUVATEDECARB-RXN | Pyruvate + H+ + Lipoamide => S-Acetyldihydrolipoamide + CO2 | cytosol | 1.2.4.1 | cgd:CR3_1610 or ppd:Ppro_1027 | -
rxn03431_c: rxn03431 | NA 1986 + Pyrroloquinoline-quinone => PQQH2 + 2-Propyn-1-al | cytosol | 1.1.2.8 | cbw:RR42_m2319 or mej:Q7A_2587 | -
rxn32956_c: 2-Propyn-1-al:NAD+ oxidoreductase | 2-Propyn-1-al + H2O + NAD <=> Propynoate + NADH + 2 H+ | cytosol | 1.2.1.3 | cgd:CR3_2485 or sld:T261_0279 or cgd:CR3_1990 or cgd:CR3_4330 or cgd:CR3_1231 or ctt:CtCNB1_3907 | -
rxn33497_c: Fructokinase | ATP + D-Fructose <=> ADP + H+ + D-fructose-6-phosphate | cytosol | 2.7.1.1, 2.7.1.4 | micg:GJV80_01630 | -
rxn04051_c: precorrin-6Y C5,15-methyltransferase (decarboxylating) | Cobalt-precorrin 6B + 2 S-Adenosyl-L-methionine <=> Cobalt-precorrin 8 + CO2 + 2 S-Adenosyl-homocysteine + H+ | cytosol | 2.1.1.132 | ttn:TTX_1092 | -
rxn14216_c: S-adenosyl-L-methionine:tRNA 5-methylaminomethyl-2-thiouridinemethyltransferase | tRNA containing 5-aminomethyl-2-thiouridine + S-Adenosyl-L-methionine <=> tRNA containing 5-methylaminomethyl-2-thiouridylate + S-Adenosyl-homocysteine + H+ | cytosol | 2.1.1.61 | cgd:CR3_1535 | -
rxn03092_c: 4-Carboxy-2-oxo-3-hexenedioate delta2,delta4-2-oxo,delta3-isomerase | 4-Carboxy-2-oxo-3-hexenedioate <=> 4-Carboxy-2-hydroxyhexa-2,4-dienedioate | cytosol | 5.3.3.10 | cgd:CR3_3548 | -
rxn35518_c: Aconitate Hydratase, Glyoxysome | Citrate <=> Isocitrate | cytosol | 4.2.1.3 | hyf:DTO96_101282 or cgd:CR3_1912 or thac:CSC3H3_16310 or cti:RALTA_B0366 | -
rxn31424_c: Geranylgeranyl Reductase | NADPH + 5 H+ + Geranylgeranyl diphosphate <=> NADP + Phytyl diphosphate | cytosol | - | ebs:ECTOBSL9_2972 | -
rxn16544_c: (3R)-3-hydroxyacyl-CoA hydro-lyase | (R)-3-Hydroxyacyl-CoA <=> trans-2-Enoyl-CoA + H2O | cytosol | 4.2.1.119 | aha:AHA_2422 or pcay:FRD00_09620 | -
rxn15833_c: 2-dehydro-L-idonate:NADP+ 5-oxidoreductase | 2-Dehydro-D-galactonate + NADP <=> 2,5-diketo-D-gluconate + NADPH + H+ | cytosol | 1.1.1.274 | paut:Pdca_60210 or cauf:CSW63_02940 | -
rxn31397_c: Methanol Hydrogen Peroxide Oxidoreductase | H2O2 + Methanol => 2 H2O + Formaldehyde | cytosol | 1.11.1.21, 1.11.1.6, 1.11.1.7 | rsa:RSal33209_0845 or cgd:CR3_2292 | -
rxn03378_c: Se-Adenosylselenohomocysteine hydrolase | Se-Adenosylselenohomocysteine + H2O <=> Selenohomocysteine + Adenosine | cytosol | 3.3.1.1 | cgd:CR3_0156 | -
rxn08458_c: Fadh2:Nad+ Oxidoreductase | NADH + FAD + H+ <=> NAD + FADH2 | cytosol | 1.5.1.37 | ypac:CEW88_22145 | -
rxn08521_c: Reduced-Riboflavin:Nad+ Oxidoreductase | NADH + 2 H+ + Riboflavin <=> Reduced riboflavin + NAD | cytosol | 1.5.1.30, 1.5.1.41 | ypac:CEW88_22145 | -
rxn13976_c: tRNA containing 5-carboxymethylaminomethyl-2-thiouridine:oxygenoxidoreductase | tRNA containing cnm5s2U + H2O + O2 <=> tRNA containing 5-aminomethyl-2-thiouridine + H2O2 + Glyoxalate | cytosol | 1.5.3.- | cgd:CR3_1535 | -
rxn16623_c: 4-amino-4-deoxy-alpha-L-arabinopyranosyl ditrans,octacis-undecaprenyl phosphate:KDO2-lipid A 4-amino-4-deoxy-alpha-L-arabinopyranosyltransferase | kdo2-lipid a + Undecaprenyl phosphate alpha-L-Ara4N <=> alpha-Kdo-(2->4)-alpha-Kdo-(2->6)-[4-P-L-Ara4N]-lipid A + (2Z,6Z,10Z,14Z,18Z,22Z,26Z,30Z,34E,38E)-3,7,11,15,19,23,27,31,35,39,43-undecamethyltetratetraconta-2,6,10,14,18,22,26,30,34,38,42-undecaen-1-yl phosphate | cytosol | 2.4.2.43 | shd:SUTH_01509 or rpi:Rpic_1749 | -
rxn16485_c: UDP-glucose:ditrans,octacis-undecaprenyl-phosphate glucose phosphotransferase | (2Z,6Z,10Z,14Z,18Z,22Z,26Z,30Z,34E,38E)-3,7,11,15,19,23,27,31,35,39,43-undecamethyltetratetraconta-2,6,10,14,18,22,26,30,34,38,42-undecaen-1-yl phosphate + UDP-glucose <=> alpha-D-Glucopyranosyl-diphospho-ditrans,octacis-undecaprenol + UMP | cytosol | 2.7.8.31 | psuw:WQ53_08570 or blag:BLTE_15470 | -
rxn22826_c: Undecaprenyl Phosphate-Alpha-L-Ara4N Transferase | Lipid IV(A) + Undecaprenyl phosphate alpha-L-Ara4N <=> Lipid IIA + (2Z,6Z,10Z,14Z,18Z,22Z,26Z,30Z,34E,38E)-3,7,11,15,19,23,27,31,35,39,43-undecamethyltetratetraconta-2,6,10,14,18,22,26,30,34,38,42-undecaen-1-yl phosphate | cytosol | 2.4.2.43 | shd:SUTH_01509 or rpi:Rpic_1749 | -
rxn22827_c: Undecaprenyl Phosphate-Alpha-L-Ara4N Transferase | kdo2-lipid iva + Undecaprenyl phosphate alpha-L-Ara4N <=> 4'-alpha-L-Ara4N-alpha-KDO-(2->4)-alpha-KDO-(2->6)-lipid IVA + (2Z,6Z,10Z,14Z,18Z,22Z,26Z,30Z,34E,38E)-3,7,11,15,19,23,27,31,35,39,43-undecamethyltetratetraconta-2,6,10,14,18,22,26,30,34,38,42-undecaen-1-yl phosphate | cytosol | 2.4.2.43 | shd:SUTH_01509 or rpi:Rpic_1749 | -
rxn04989_c: L-Phenylalanine,Tetrahydrobiopterin:Oxygen Oxidoreductase(4-Hydroxylating) | O2 + L-Phenylalanine + Tetrahydrobiopterin => 4a-Hydroxytetrahydrobiopterin + L-Tyrosine | cytosol | 1.14.16.1 | cgd:CR3_2837 | -
rxn03236_c: 4a-hydroxytetrahydrobiopterin hydro-lyase | 4a-Hydroxytetrahydrobiopterin <=> H2O + Dihydrobiopterin | cytosol | 4.2.1.96 | cgd:CR3_2838 | -
rxn15430_c: ATP:sedoheptulose 1-phosphotransferase | beta-D-Sedoheptulose + ATP <=> Sedoheptulose 1-phosphate + ADP + H+ | cytosol | 2.7.1.3 | haz:A9404_09215 | -
rxn01285_c: (R,R)-Tartrate Carboxy-Lyase (D-Glycerate-Forming) | H+ + Tartrate => CO2 + Glycerate | cytosol | 4.1.1.73 | cgd:CR3_0395 | -
rxn00671_c: 2-Methyl-3-oxopropanoate:NAD+ oxidoreductase (CoA-propanoylating) | 3-Oxo-2-methylpropanoate + NAD + CoA <=> NADH + CO2 + Propionyl-CoA | cytosol | 1.2.1.27 | cgd:CR3_3502 | -
rxn31437_c: Nicotinate Nucleotide Pyrophosphate Phosphoribosyltransferase Carboxylating | H+ + 5 PRPP + 3 Quinolinate => 6 PPi + 13 CO + 3 Nicotinate ribonucleotide | cytosol | - | cgd:CR3_2229 | -
rxn02030_c: Acetaldehyde oxime hydro-lyase | Aldoxime <=> H2O + R-CN | cytosol | 4.99.1.5 | noh:G5V57_16060 | -
rxn08200_c: CDP-Diacylglycerol pyrophostatase (n-C14:0) | CDP-1,2-ditetradecanoylglycerol + H2O <=> CMP + H+ + 1,2-ditetradecanoyl-sn-glycerol 3-phosphate | cytosol | 3.6.1.26 | - | -
rxn08084_c: 1-tetradecanoyl-sn-glycerol 3-phosphate O-acyltransferase (n-C14:0) | 1-tetradecanoyl-sn-glycerol 3-phosphate + H+ + Myristoyl-ACP <=> 1,2-ditetradecanoyl-sn-glycerol 3-phosphate + ACP | cytosol | 2.3.1.51 | - | -
rxn08547_c: glycerol-3-phosphate acyltransferase (C14:0) | Glycerol-3-phosphate + Myristoyl-ACP <=> ACP + 1-tetradecanoyl-sn-glycerol 3-phosphate | cytosol | 2.3.1.15 | - | -
rxn08295_c: diacylglycerol kinase (n-C14:0) | 1,2-Diacyl-sn-glycerol ditetradecanoyl + ATP <=> ADP + 1,2-ditetradecanoyl-sn-glycerol 3-phosphate | cytosol | 2.7.1.107 | - | -
rxn08202_c: CDP-Diacylglycerol pyrophostatase (n-C16:0) | CDP-1,2-dihexadecanoylglycerol + H2O <=> 1,2-dihexadecanoyl-sn-glycerol 3-phosphate + CMP + H+ | cytosol | 3.6.1.26 | - | -
rxn09126_c: Phospholipase A1 (phosphatidate, n-C16:0) (periplasm) | H2O + 1,2-dihexadecanoyl-sn-glycerol 3-phosphate <=> H+ + Palmitate + 2-hexadecanoyl-sn-glycerol 3-phosphate | cytosol | 3.1.1.32 | - | -
rxn08820_c: Lysophospholipase L2 (2-acylglycerophosphotidate, n-C16:0) | 2-hexadecanoyl-sn-glycerol 3-phosphate + H2O <=> 2 H+ + Glycerol-3-phosphate + Palmitate | cytosol | 3.1.1.5 | - | -
rxn09109_c: Phosphatidylglycerol synthase (n-C14:0) | Glycerol-3-phosphate + CDP-1,2-ditetradecanoylglycerol <=> Phosphatidylglycerophosphate ditetradecanoyl + CMP | cytosol | 2.7.8.5 | - | -
lipid_rxn: Lipid composition | 0.005 Phosphatidylglycerophosphate dihexadecanoyl + 0.005 Diglucosyl-1,2 dipalmitoylglycerol + 0.005 Monoglucosyl-1,2 dipalmitoylglycerol + 0.005 Phosphatidylglycerophosphate ditetradecanoyl + 0.005 Phosphatidylglycerol dioctadecanoyl + 0.005 Diglucosyl-1,2 dimyristoylglycerol + 0.005 Monoglucosyl-1,2 dimyristoylglycerol => Lipid | cytosol | - | - | -
rxn08801_c: Lysophospholipase L1 (2-acylglycerophosphotidate, n-C18:0) (periplasm) | H2O + 1-octadecanoyl-sn-glycerol 3-phosphate <=> H+ + Glycerol-3-phosphate + ocdca | cytosol | 3.1.1.5 | - | -
rxn09111_c: Phosphatidylglycerol synthase (n-C16:0) | Glycerol-3-phosphate + CDP-1,2-dihexadecanoylglycerol <=> CMP + Phosphatidylglycerophosphate dihexadecanoyl | cytosol | 2.7.8.5 | - | -
rxn09149_c: Phospholipase A2 (phosphatidate, n-C18:0) (periplasm) | H2O + 1,2-dioctadecanoyl-sn-glycerol 3-phosphate <=> 1-octadecanoyl-sn-glycerol 3-phosphate + 2 H+ + ocdca | cytosol | 3.1.1.4 | - | -
rxn34879_c: diacylglycerol kinase (n-C16:0) | ATP + 1,2-Diacyl-sn-glycerol dihexadecanoyl <=> ADP + 1,2-dihexadecanoyl-sn-glycerol 3-phosphate | cytosol | 2.7.1.107 | - | -
cofactor_rxn: Cofactor Pool | 0.005 Mn2+ + 0.005 Ca2+ + 0.005 K+ + 0.005 BIOT + 0.005 PAN + 0.005 Pyridoxol + 0.005 Folate + 0.005 Nicotinamide + 0.005 ABEE + 0.005 Riboflavin + 0.005 Thiamin + 0.005 Co2+ + 0.005 Mg + 0.005 Na+ + 0.005 Fe2+ + 0.005 Cl- + 0.005 Acetyl-CoA + 0.0005 CoA + 0.0005 FAD + 0.005 NAD + 0.005 NADH + 0.005 NADP + 0.005 NADPH + 0.005 ATP + 0.005 ADP + 0.5 Phosphate + 0.005 PPi + 0.005 GTP + 0.005 GDP => Cofactor Pool | cytosol | - | - | -
rna_rxn: RNA transcription | 0.5 CTP + 0.5 UTP + 2 ATP + 0.5 GTP + H2O => RNA transcription + 2 ADP + 2 Phosphate + PPi | cytosol | - | - | -
dna_rxn: DNA replication | dATP + 0.5 dCTP + TTP + 0.5 dGTP + 4 ATP + H2O => DNA replication + 4 ADP + 4 Phosphate + PPi | cytosol | - | - | -
rxn10281_c: myristoyl-UDP-glucosyltransferase (monoglucosyl) | UDP-glucose + 1,2-Diacyl-sn-glycerol ditetradecanoyl <=> UDP + Monoglucosyl-1,2 dimyristoylglycerol | cytosol | - | - | -
rxn10272_c: myristoyl-UDP-glucosyltransferase (diglucosyl) | Monoglucosyl-1,2 dimyristoylglycerol + UDP-glucose <=> Diglucosyl-1,2 dimyristoylglycerol + UDP | cytosol | - | - | -
rxn10280_c: palmitoyl-UDP-glucosyltransferase (monoglucosyl) | 1,2-Diacyl-sn-glycerol dihexadecanoyl + UDP-glucose <=> UDP + Monoglucosyl-1,2 dipalmitoylglycerol | cytosol | - | - | -
rxn10271_c: palmitoyl-UDP-glucosyltransferase (diglucosyl) | UDP-glucose + Monoglucosyl-1,2 dipalmitoylglycerol <=> UDP + Diglucosyl-1,2 dipalmitoylglycerol | cytosol | - | - | -
rxn18910_c: Sodium Pump | H2O [extracellular] + ATP [cytosol] + 2 K+ [extracellular] + 3 Na+ [extracellular] <=> ADP [cytosol] + Phosphate [cytosol] + H+ [cytosol] + 2 K+ [cytosol] + 3 Na+ [cytosol] | several | 3.6.3.9, 7.2.2.l | - | -
rxn33884_c: Cytochrome C Oxidase | O2 + 4 H+ + 4 Cytochrome c2+ <=> 2 H2O + 4 Cytochrome c3+ | cytosol | 1.7.2.1, 1.9.3.1 | cgd:CR3_0268 or cgd:CR3_0262 or cgd:CR3_3135 or ccup:BKK81_04120 or cgd:CR3_3137 or hhy:Halhy_4875 or cgd:CR3_3136 or cgd:CR3_3138 or spoi:IMCC21906_00544 or rhj:HZY79_01585 | -
rxn14173_c: Nitrite:(acceptor) oxidoreductase | H2O + Nitrite + 2 Cytochrome c3+ <=> Nitrate + 3 H+ + 2 Cytochrome c2+ | cytosol | 1.7.99.4 | cbw:RR42_s2302 | -
rxn34708_c: biotin carboxylase | Holo-[carboxylase] + ATP + H2CO3 <=> Carboxybiotin-carboxyl-carrier protein + ADP + Phosphate + H+ | cytosol | 6.3.4.14 | cgd:CR3_0152 or ccup:BKK81_17260 or cgd:CR3_3800 | -
rxn34705_c: Acetyl-Coa Carboxylase (Biotin-Dependent) | Acetyl-CoA + Carboxybiotin-carboxyl-carrier protein <=> Malonyl-CoA + Holo-[carboxylase] | cytosol | 6.4.1.2 | cgd:CR3_1891 or cgd:CR3_1004 | -
rxn10029_c: B-Ketoacyl Synthetase (Octadecanoate) | 16 NADPH + Acetyl-CoA + 23 H+ + 8 Malonyl-CoA => ocdca + 7 H2O + 16 NADP + 9 CoA + 8 CO2 | cytosol | - | - | -
rxn05291_c: B-Ketoacyl Synthetase (Palmitate, N-C16:0) | 14 NADPH + Acetyl-CoA + 20 H+ + 7 Malonyl-CoA => 6 H2O + 14 NADP + 8 CoA + 7 CO2 + Palmitate | cytosol | - | - | -
rxn08224_c: cardiolipin hydrolase (periplasm, n-C18:0) | cardiolipin tetraoctadecanoyl + H2O <=> 1,2-dioctadecanoyl-sn-glycerol 3-phosphate + Phosphatidylglycerol dioctadecanoyl | cytosol | - | - | -
rxn08231_c: cardiolipin synthase (periplasmic, n-C18:0) | 2 Phosphatidylglycerol dioctadecanoyl <=> Glycerol + cardiolipin tetraoctadecanoyl | cytosol | - | - | -